One subsystem of Faecimonas_intestinavium_corn_gapFilled_adapted (ParkinsonLab/Chicken_microbiome), a genome-scale metabolic model of an organism or community that the file does not name: 6 reactions and 1 gene.

- H2O + Dodecanoyl-ACP => H+ + ACP + ddca in the cytosol. Dodecanoyl-[acyl-carrier-protein] hydrolase (EC 3.1.2.21), encoded by k141_602_8278_6113. KEGG R04014; MetaNetX MNXR108591.
- H2O + Decanoyl-ACP => H+ + ACP + Decanoate in the cytosol. fatty-acyl-ACP hydrolase (EC 3.1.2.14), no gene assigned. KEGG R08158; MetaNetX MNXR111735.
- H2O + Myristoyl-ACP => H+ + ACP + Myristic acid in the cytosol. fatty-acyl-ACP hydrolase (EC 3.1.2.14), no gene assigned. KEGG R08159; MetaNetX MNXR111736.
- H2O + Octanoyl-ACP => H+ + ACP + octanoate in the cytosol. fatty-acyl-ACP hydrolase (EC 3.1.2.14), no gene assigned. KEGG R08157; MetaNetX MNXR111734.
- H2O + Octadecanoyl-ACP => H+ + ACP + ocdca in the cytosol. fatty-acyl-ACP hydrolase (EC 3.1.2.14), no gene assigned.
- H2O + Stearoyl-[acyl-carrier protein] => H+ + ACP + ocdca in the cytosol. RXN-9548 (EC 3.1.2.14), no gene assigned.

Subsystem: bacterial bioluminescence